Organism: Bos taurus
Category: Metabolite Pathway / Metabolic
Propagated by homology from SMP0019165

## Summary
A triglyceride (TG, triacylglycerol, TAG, or triacylglyceride) is an ester derived from glycerol and three fatty acids. Triglycerides are the main constituents of body fat in humans and other animals, as well as vegetable fat. They are also present in the blood to enable the bidirectional transference of adipose fat and blood glucose from the liver, and are a major component of human skin oils. (Wikipedia) De novo biosynthesis of triglycerides is also known as the phosphatidic acid pathway, and it is mainly associated with the liver and adipose tissue. All membrane-localized enzymes are coloured dark green in the image. First, dihydroxyacetone phosphate (or glycerone phosphate) from glycolysis is used by the cytosolic enzyme glycerol-3-phosphate dehydrogenase [NAD(+)] to synthesize sn-glycerol 3-phosphate. Second, the mitochondrial outer membrane enzyme glycerol-3-phosphate acyltransferase esterifies an acyl-group to the sn-1 position of sn-glycerol 3-phosphate to form 1-acyl-sn-glycerol 3-phosphate (lysophosphatidic acid or LPA). The next three steps are localized to the endoplasmic reticulum membrane. The enzyme 1-acyl-sn-glycerol-3-phosphate acyltransferase converts LPA into phosphatidic acid (1,2-diacyl-sn-glycerol 3-phosphate) by esterifying an acyl-group to the sn-2 position of the glycerol backbone. Next, magnesium-dependent phosphatidate phosphatase catalyzes the conversion of phosphatidic acid into diacylglycerol. Last, the enzyme diacylglycerol O-acyltransferase synthesizes triacylglycerol from diacylglycerol and a fatty acyl-CoA.

## Reactions among these elements
1. Dihydroxyacetone phosphate + NADH => Glycerol 3-phosphate + NAD; catalyst: Glycerol-3-phosphate dehydrogenase [NAD(+)], cytoplasmic (GPD1)
2. Eicosanoyl-CoA + Glycerol 3-phosphate => Coenzyme A + LysoPA(20:0/0:0); catalyst: Glycerol-3-phosphate acyltransferase (GNPAT)
3. LysoPA(20:0/0:0) + Erucoyl-CoA => Coenzyme A + PA(20:0/22:1(13Z)); catalyst: 1-Acyl-sn-glycerol-3-phosphate acyltransferase (AGPAT1)
4. PA(20:0/22:1(13Z)) + Water => DG(20:0/22:1(13Z)/0:0) + Phosphate; catalyst: Phosphatidate phosphatase
5. DG(20:0/22:1(13Z)/0:0) + Meadoyl-CoA => TG(20:0/22:1(13Z)/20:3(5Z,8Z,11Z)) + Coenzyme A; catalyst: Diacylglycerol O-acyltransferase

## Proteins
Glycerol-3-phosphate dehydrogenase [NAD(+)], cytoplasmic (GPD1, Q5EA88)

## Metabolites
Coenzyme A; DG(20:0/22:1(13Z)/0:0); Dihydroxyacetone phosphate; Eicosanoyl-CoA; Erucoyl-CoA; Glycerol 3-phosphate; Hydrogen Ion; LysoPA(20:0/0:0); Meadoyl-CoA; NAD; NADH; PA(20:0/22:1(13Z)); Phosphate; TG(20:0/22:1(13Z)/20:3(5Z,8Z,11Z)); Water

## References
PMID 16305752, PMID 16276094, PMID 11860120, PMID 19393038, PMID 11827942, PMID 12077321

Pathway: De Novo Triacylglycerol Biosynthesis TG(20:0/22:1(13Z)/20:3(5Z,8Z,11Z)) (SMP0152801)